Phenylalanine, tyrosine and tryptophan biosynthesis in Phocaeicola sartorii
Subsystem of 671267.0 (lanl/friendlyNets), a genome-scale metabolic model of Phocaeicola sartorii. It holds 18 reactions and 16 genes.
The model file names no subsystems; reactions are grouped by the subsystem or pathway that their identifiers have in BiGG, VMH, KEGG or MetaCyc, so a group may be only a fragment of its pathway.

reaction | equation | compartment | EC | gene rule | PMID
ATP:shikimate 3-phosphotransferase | Shikimate + ATP -> 3-phosphoshikimate + ADP + H+ | cytosol | 2.7.1.71 | EOS14649.1 | -
Phosphoenolpyruvate:3-phosphoshikimate 5-O-(1-carboxyvinyl)-transferase | Phosphoenolpyruvate + 3-phosphoshikimate <-> Phosphate + 5-O--1-Carboxyvinyl-3-phosphoshikimate | cytosol | 2.5.1.19 | EOS09372.1 | -
5-O-(1-Carboxyvinyl)-3-phosphoshikimate phosphate-lyase (chorismate-forming) | 5-O--1-Carboxyvinyl-3-phosphoshikimate -> Phosphate + Chorismate | cytosol | 4.2.3.5 | EOS13559.1 | -
Chorismate pyruvate-lyase (amino-accepting) | Chorismate + L-Glutamine -> Anthranilate + Pyruvate + L-Glutamate + H+ | cytosol | 4.1.3.27 | EOS13489.1 and EOS13488.1 | -
N-(5-Phospho-D-ribosyl)anthranilate:pyrophosphate phosphoribosyl-transferase | Anthranilate + PRPP -> PPi + H+ + N-5-phosphoribosyl-anthranilate | cytosol | 2.4.2.18 | EOS13487.1 | -
N-(5-Phospho-beta-D-ribosyl)anthranilate ketol-isomerase | N-5-phosphoribosyl-anthranilate <-> 1-(2-carboxyphenylamino)-1-deoxyribulose 5-phosphate | cytosol | 5.3.1.24 | EOS13485.1 | -
1-(2-Carboxyphenylamino)-1-deoxy-D-ribulose-5-phosphate carboxy-lyase(cyclizing) | H+ + 1-(2-carboxyphenylamino)-1-deoxyribulose 5-phosphate -> H2O + CO2 + Indoleglycerol phosphate | cytosol | 4.1.1.48 | EOS13486.1 | -
(1S,2R)-1-C-(indol-3-yl)glycerol 3-phosphate D-glyceraldehyde-3-phosphate-lyase | Indoleglycerol phosphate <-> Glyceraldehyde3-phosphate + indol | cytosol | 4.1.2.8, 4.2.1.20 | EOS13490.1 and EOS13484.1 | -
L-serine hydro-lyase (adding indole; L-tryptophan-forming) | L-Serine + indol -> L-Tryptophan + H2O | cytosol | 4.2.1.122, 4.2.1.20 | EOS13490.1 and EOS13484.1 | -
Chorismate pyruvatemutase | Chorismate -> Prephenate | cytosol | 5.4.99.5 | EOS08850.1 or EOS08848.1 | -
Prephenate:NAD+ oxidoreductase(decarboxylating) | Prephenate + NAD -> p-hydroxyphenylpyruvate + NADH + CO2 | cytosol | 1.3.1.12 | EOS08847.1 or EOS09372.1 | -
Prephenate:NADP+ oxidoreductase(decarboxylating) | NADP + Prephenate -> NADPH + CO2 + p-hydroxyphenylpyruvate | cytosol | 1.3.1.13 | EOS08847.1 | -
prephenate hydro-lyase (decarboxylating; phenylpyruvate-forming) | H+ + Prephenate -> Phenylpyruvate + H2O + CO2 | cytosol | 4.2.1.51, 4.2.1.91 | EOS08850.1 or EOS08848.1 | -
chorismate pyruvate-lyase (amino-accepting; anthranilate-forming) | NH3 + Chorismate -> H2O + Pyruvate + H+ + Anthranilate | cytosol | 4.1.3.27 | EOS13489.1 and EOS13488.1 | -
Shikimate:NADP+ 3-oxidoreductase | NADP + Shikimate <-> 3-Dehydroshikimate + NADPH + H+ | cytosol | 1.1.1.25, 1.1.1.282 | EOS13563.1 | -
Phosphoenolpyruvate:D-erythrose-4-phosphate C-(1-carboxyvinyl)transferase (phosphate hydrolysing, 2-carboxy-2-oxoethyl-forming) | H2O + Phosphoenolpyruvate + D-Erythrose4-phosphate -> Phosphate + DAHP | cytosol | 2.5.1.54, 4.1.2.15 | EOS08848.1 | -
2-Dehydro-3-deoxy-D-arabino-heptonate 7-phosphate phosphate-lyase (cyclyzing) | DAHP -> 5-Dehydroquinate + Phosphate | cytosol | 4.2.3.4 | EOS09364.1 | -
3-Dehydroquinate hydro-lyase | 5-Dehydroquinate -> H2O + 3-Dehydroshikimate | cytosol | 4.2.1.10 | EOS11286.1 | -